One subsystem of Lactobacillus johnsonii 16 (Tjmoutinho/Lactobacillus), a genome-scale metabolic model of Lactobacillus johnsonii 16: 5 reactions and 8 genes.
The model file names no subsystems; reactions are grouped by the subsystem or pathway that their identifiers have in BiGG, VMH, KEGG or MetaCyc, so a group may be only a fragment of its pathway.

1. Malonyl-CoA:pyruvate carboxytransferase, EC 2.1.3.1
   Pyruvate + Malonyl-CoA ⇌ Acetyl-CoA + Oxaloacetate  (cytosol)
   Genes: 1033983_._3_._peg_._651

2. (S)-2-Methyl-3-oxopropanoyl-CoA:pyruvate carboxyltransferase, EC 2.1.3.1
   Pyruvate + D-methylmalonyl-CoA ⇌ Oxaloacetate + Propionyl-CoA  (cytosol)
   Genes: 1033983_._3_._peg_._651

3. propanoyl-CoA:phosphate propanoyltransferase, EC 2.3.1.-, 2.3.1.222, 2.3.1.8
   Phosphate + Propionyl-CoA ⇌ CoA + Propionyl phosphate  (cytosol)
   Genes: 1033983_._3_._peg_._1204

4. ATP:propanoate phosphotransferase, EC 2.7.2.1, 2.7.2.15
   ATP + Propionate ⇌ ADP + Propionyl phosphate  (cytosol)
   Genes: 1033983_._3_._peg_._1173 or 1033983_._3_._peg_._331

5. 2-Hydroxybutyrate:NAD+ oxidoreductase, EC 1.1.1.27
   NAD + 2-Hydroxybutyrate ⇌ NADH + H+ + 2-Oxobutyrate  (cytosol)
   Genes: 1033983_._3_._peg_._1470 or 1033983_._3_._peg_._1559 or 1033983_._3_._peg_._1717 or 1033983_._3_._peg_._802

Genes: 1033983_._3_._peg_._651, 1033983_._3_._peg_._1204, 1033983_._3_._peg_._1173, 1033983_._3_._peg_._331, 1033983_._3_._peg_._1470, 1033983_._3_._peg_._1559, 1033983_._3_._peg_._1717, 1033983_._3_._peg_._802

Subsystem: Propanoate metabolism